A KEGG organism pathway
Organism: Granulibacter bethesdensis CGDNIH2 (Prokaryotes > Bacteria > Alphaproteobacteria > Granulibacter)
Genes are placed on KEGG's reference pathway by orthology. The organism may not use every step.
Only part of this genome's gene assignments is listed here.

Reactions
  L-Methionine => S-Adenosyl-L-methionine. Orthophosphate + Diphosphate + S-Adenosyl-L-methionine <=> ATP + L-Methionine + H2O (R00177, EC 2.5.1.6). Catalysed by S-adenosylmethionine synthetase: GbCGDNIH2_2399.
  3-Dehydroshikimate => 3,5-Dehydroshikimate. 3-Dehydroshikimate + NADP+ <=> 3,5-Dehydroshikimate + NADPH + H+ (R12885, EC 1.1.1.25). Catalysed by shikimate dehydrogenase: GbCGDNIH2_2144.

The pathway described above: Biosynthesis of various plant secondary metabolites - Granulibacter bethesdensis CGDNIH2
KEGG pathway gbh00999
Class: Metabolism > Biosynthesis of other secondary metabolites
